One subsystem of Mergem of draft translated to metanetx (mergem v1.1.0) (natJimenez/eukaryo_methods), a genome-scale metabolic model of an organism or community that the file does not name: 4 reactions and 26 genes.
The model file names no subsystems; reactions are grouped by the subsystem or pathway that their identifiers have in BiGG, VMH, KEGG or MetaCyc, so a group may be only a fragment of its pathway.

1. inosine 5'-monophosphate dehydrogenase
   IMP + H2O + NAD+ ⇌ XMP + NADH + H+  (cytosol)
   Genes: gp_EGV__NINE____EIGHT____ONE____SEVEN____ONE______FOUR____SIX______ONE__ or gp_EGW__ONE____ZERO____FOUR____EIGHT____SEVEN______FOUR____SIX______ONE__

2. 5'-nucleotidase
   XMP + H2O → xanthosine + phosphate  (cytosol)
   Genes: gp_EGW__ZERO____FIVE____SIX____FIVE____TWO______FOUR____SIX______ONE__ or gp_EGW__ZERO____EIGHT____ZERO____TWO____FOUR______FOUR____SIX______ONE__ or gp_EGW__ZERO____TWO____SEVEN____THREE____SEVEN______FOUR____SIX______ONE__ or gp_EGV__NINE____TWO____FIVE____SEVEN____NINE______FOUR____SIX______ONE__ or gp_EGW__ONE____ZERO____NINE____FIVE____SIX______FOUR____SIX______ONE__ or gp_EGW__ZERO____SEVEN____THREE____TWO____SIX______FOUR____SIX______ONE__ or gp_EGV__NINE____NINE____SEVEN____EIGHT____NINE______FOUR____SIX______ONE__ or gp_EGW__ZERO____NINE____SEVEN____ZERO____FOUR______FOUR____SIX______ONE__ or gp_EGV__NINE____ONE____SIX____THREE____NINE______FOUR____SIX______ONE__ or gp_EGW__ZERO____THREE____NINE____FOUR____TWO______FOUR____SIX______ONE__ or gp_EGV__NINE____FOUR____FIVE____ZERO____SEVEN______FOUR____SIX______ONE__ or gp_EGV__NINE____EIGHT____NINE____FIVE____ZERO______FOUR____SIX______ONE__ or gp_EGW__ZERO____ZERO____ONE____TWO____THREE______FOUR____SIX______ONE__ or gp_EGW__ZERO____TWO____SEVEN____THREE____SIX______FOUR____SIX______ONE__ or gp_EGV__NINE____TWO____THREE____FIVE____NINE______FOUR____SIX______ONE__

3. purine-nucleoside phosphorylase
   xanthosine + phosphate → xanthine + α-D-ribose-1-phosphate  (cytosol)
   Genes: gp_EGW__ONE____THREE____ONE____FOUR____ONE______FOUR____SIX______ONE__ or gp_EGW__ZERO____ONE____TWO____ONE____SIX______FOUR____SIX______ONE__ or gp_EGV__NINE____FIVE____TWO____ONE____FIVE______FOUR____SIX______ONE__

4. xanthine:NAD+ oxidoreductase
   xanthine + NAD+ + H2O ⇌ urate + NADH + H+  (cytosol)
   Genes: gp_EGV__NINE____NINE____FOUR____FIVE____ZERO______FOUR____SIX______ONE__ or gp_EGW__ZERO____NINE____TWO____NINE____THREE______FOUR____SIX______ONE__ or gp_EGW__ONE____ONE____NINE____SEVEN____SEVEN______FOUR____SIX______ONE__ or gp_EGV__NINE____TWO____ONE____SEVEN____SIX______FOUR____SIX______ONE__ or gp_EGW__ONE____ONE____NINE____SEVEN____EIGHT______FOUR____SIX______ONE__ or gp_EGV__NINE____NINE____FOUR____FIVE____ONE______FOUR____SIX______ONE__

Genes: gp_EGV__NINE____EIGHT____ONE____SEVEN____ONE______FOUR____SIX______ONE__, gp_EGW__ONE____ZERO____FOUR____EIGHT____SEVEN______FOUR____SIX______ONE__, gp_EGV__NINE____NINE____FOUR____FIVE____ZERO______FOUR____SIX______ONE__, gp_EGW__ZERO____NINE____TWO____NINE____THREE______FOUR____SIX______ONE__, gp_EGW__ONE____ONE____NINE____SEVEN____SEVEN______FOUR____SIX______ONE__, gp_EGV__NINE____TWO____ONE____SEVEN____SIX______FOUR____SIX______ONE__, gp_EGW__ONE____ONE____NINE____SEVEN____EIGHT______FOUR____SIX______ONE__, gp_EGV__NINE____NINE____FOUR____FIVE____ONE______FOUR____SIX______ONE__, gp_EGW__ONE____THREE____ONE____FOUR____ONE______FOUR____SIX______ONE__, gp_EGW__ZERO____ONE____TWO____ONE____SIX______FOUR____SIX______ONE__, gp_EGV__NINE____FIVE____TWO____ONE____FIVE______FOUR____SIX______ONE__, gp_EGW__ZERO____FIVE____SIX____FIVE____TWO______FOUR____SIX______ONE__, gp_EGW__ZERO____EIGHT____ZERO____TWO____FOUR______FOUR____SIX______ONE__, gp_EGW__ZERO____TWO____SEVEN____THREE____SEVEN______FOUR____SIX______ONE__, gp_EGV__NINE____TWO____FIVE____SEVEN____NINE______FOUR____SIX______ONE__, gp_EGW__ONE____ZERO____NINE____FIVE____SIX______FOUR____SIX______ONE__, gp_EGW__ZERO____SEVEN____THREE____TWO____SIX______FOUR____SIX______ONE__, gp_EGV__NINE____NINE____SEVEN____EIGHT____NINE______FOUR____SIX______ONE__, gp_EGW__ZERO____NINE____SEVEN____ZERO____FOUR______FOUR____SIX______ONE__, gp_EGV__NINE____ONE____SIX____THREE____NINE______FOUR____SIX______ONE__, gp_EGW__ZERO____THREE____NINE____FOUR____TWO______FOUR____SIX______ONE__, gp_EGV__NINE____FOUR____FIVE____ZERO____SEVEN______FOUR____SIX______ONE__, gp_EGV__NINE____EIGHT____NINE____FIVE____ZERO______FOUR____SIX______ONE__, gp_EGW__ZERO____ZERO____ONE____TWO____THREE______FOUR____SIX______ONE__, gp_EGW__ZERO____TWO____SEVEN____THREE____SIX______FOUR____SIX______ONE__, gp_EGV__NINE____TWO____THREE____FIVE____NINE______FOUR____SIX______ONE__

Subsystem: inosine 5'-phosphate degradation